A KEGG organism pathway
Organism: Nakamurella sp. PAMC28650 (Prokaryotes > Bacteria > Actinomycetota > Nakamurella) (part 4 of 8)
Projected from a reference pathway through KEGG orthologs, so not all of it need apply to this organism.

[Reaction sequence 56]
(8) 1,4-Dihydroxy-2-naphthoate + all-trans-Polyprenyl diphosphate <=> Demethylmenaquinol. all-trans-Polyprenyl diphosphate + 1,4-Dihydroxy-2-naphthoate <=> Demethylmenaquinol + Diphosphate + CO2 (R10757, EC 2.5.1.74). Catalysed by 1,4-dihydroxy-2-naphthoate polyprenyltransferase: H7F38_09165.
(9) Demethylmenaquinol <=> Menaquinol. Demethylmenaquinol + S-Adenosyl-L-methionine <=> Menaquinol + S-Adenosyl-L-homocysteine (R09736, EC 2.1.1.163). Catalysed by demethylmenaquinone methyltransferase / 2-methoxy-6-polyprenyl-1,4-benzoquinol methylase: H7F38_09250.

[Reaction sequence 57 (genes listed for only part of it)]
(1) Phosphoenolpyruvate + D-Erythrose 4-phosphate <=> 2-Dehydro-3-deoxy-D-arabino-heptonate 7-phosphate. Phosphoenolpyruvate + D-Erythrose 4-phosphate + H2O <=> 2-Dehydro-3-deoxy-D-arabino-heptonate 7-phosphate + Orthophosphate (R01826, EC 2.5.1.54). Catalysed by 3-deoxy-7-phosphoheptulonate synthase: H7F38_15285.
(2) 2-Dehydro-3-deoxy-D-arabino-heptonate 7-phosphate <=> 3-Dehydroquinate. 2-Dehydro-3-deoxy-D-arabino-heptonate 7-phosphate <=> 3-Dehydroquinate + Orthophosphate (R03083, EC 4.2.3.4). Catalysed by 3-dehydroquinate synthase: H7F38_22625.
(3) 3-Dehydroquinate <=> 3-Dehydroshikimate. 3-Dehydroquinate <=> 3-Dehydroshikimate + H2O (R03084, EC 4.2.1.10). Catalysed by 3-dehydroquinate dehydratase II: aroQ (H7F38_22620).
(4) 3-Dehydroshikimate <=> Shikimate. Reaction R02413. No gene is listed for this step.
(5) Shikimate <=> Shikimate 3-phosphate. ATP + Shikimate <=> ADP + Shikimate 3-phosphate (R02412, EC 2.7.1.71). Catalysed by shikimate kinase: H7F38_22630.
(6) Shikimate 3-phosphate <=> 5-O-(1-Carboxyvinyl)-3-phosphoshikimate. Phosphoenolpyruvate + Shikimate 3-phosphate <=> Orthophosphate + 5-O-(1-Carboxyvinyl)-3-phosphoshikimate (R03460, EC 2.5.1.19). Catalysed by 3-phosphoshikimate 1-carboxyvinyltransferase: aroA (H7F38_22400).
(7) 5-O-(1-Carboxyvinyl)-3-phosphoshikimate <=> Chorismate. 5-O-(1-Carboxyvinyl)-3-phosphoshikimate <=> Chorismate + Orthophosphate (R01714, EC 4.2.3.5). Catalysed by chorismate synthase: aroC (H7F38_22635).

[Reaction sequence 58]
(1) Chorismate <=> Anthranilate. Chorismate + Ammonia <=> Anthranilate + Pyruvate + H2O (R00985, EC 4.1.3.27). Catalysed by anthranilate synthase component I: H7F38_15945. Alternatively: Chorismate + L-Glutamine <=> Anthranilate + Pyruvate + L-Glutamate (R00986, EC 4.1.3.27). Catalysed by anthranilate synthase component I: H7F38_15945.
(2) Anthranilate <=> N-(5-Phospho-D-ribosyl)anthranilate. N-(5-Phospho-D-ribosyl)anthranilate + Diphosphate <=> Anthranilate + 5-Phospho-alpha-D-ribose 1-diphosphate (R01073, EC 2.4.2.18). Catalysed by anthranilate phosphoribosyltransferase: trpD (H7F38_15205).
(3) N-(5-Phospho-D-ribosyl)anthranilate <=> 1-(2-Carboxyphenylamino)-1-deoxy-D-ribulose 5-phosphate (R03509, EC 5.3.1.24). Catalysed by phosphoribosyl isomerase A: priA.
(4) 1-(2-Carboxyphenylamino)-1-deoxy-D-ribulose 5-phosphate <=> Indoleglycerol phosphate. 1-(2-Carboxyphenylamino)-1-deoxy-D-ribulose 5-phosphate <=> Indoleglycerol phosphate + CO2 + H2O (R03508, EC 4.1.1.48). Catalysed by indole-3-glycerol phosphate synthase: trpC (H7F38_15955).
(5) Indoleglycerol phosphate <=> L-Tryptophan. L-Serine + Indoleglycerol phosphate <=> L-Tryptophan + D-Glyceraldehyde 3-phosphate + H2O (R02722, EC 4.2.1.20). Catalysed by tryptophan synthase alpha chain: H7F38_15965; tryptophan synthase beta chain: trpB (H7F38_15960).

[Reaction sequence 59 (genes listed for only part of it)]
(1) L-Leucine <=> 4-Methyl-2-oxopentanoate. L-Leucine + 2-Oxoglutarate <=> 4-Methyl-2-oxopentanoate + L-Glutamate (R01090, EC 2.6.1.42). Catalysed by branched-chain amino acid aminotransferase: H7F38_20120.
(2) 4-Methyl-2-oxopentanoate + Enzyme N6-(lipoyl)lysine => [Dihydrolipoyllysine-residue (2-methylpropanoyl)transferase] S-(3-methylbutanoyl)dihydrolipoyllysine. 4-Methyl-2-oxopentanoate + Thiamin diphosphate <=> 3-Methyl-1-hydroxybutyl-ThPP + CO2 (R07601, EC 1.2.4.4). Catalysed by 2-oxoisovalerate dehydrogenase E1 component subunit alpha: pdhA (H7F38_06320); 2-oxoisovalerate dehydrogenase E1 component subunit beta: H7F38_06325. Then: 3-Methyl-1-hydroxybutyl-ThPP + Enzyme N6-(lipoyl)lysine <=> [Dihydrolipoyllysine-residue (2-methylpropanoyl)transferase] S-(3-methylbutanoyl)dihydrolipoyllysine + Thiamin diphosphate (R07602, EC 1.2.4.4). Catalysed by 2-oxoisovalerate dehydrogenase E1 component subunit alpha: pdhA; 2-oxoisovalerate dehydrogenase E1 component subunit beta: H7F38_06325.
(3) [Dihydrolipoyllysine-residue (2-methylpropanoyl)transferase] S-(3-methylbutanoyl)dihydrolipoyllysine <=> 3-Methylbutanoyl-CoA + Enzyme N6-(dihydrolipoyl)lysine. 3-Methylbutanoyl-CoA + Enzyme N6-(dihydrolipoyl)lysine <=> CoA + [Dihydrolipoyllysine-residue (2-methylpropanoyl)transferase] S-(3-methylbutanoyl)dihydrolipoyllysine (R04097, EC 2.3.1.168). Catalysed by 2-oxoisovalerate dehydrogenase E2 component (dihydrolipoyl transacylase): H7F38_06330.
(4) Enzyme N6-(dihydrolipoyl)lysine <=> Enzyme N6-(lipoyl)lysine. Reaction R07618 (lpdA), as in step 6 of reaction sequence 1.
(5) From the product of step 3: 3-Methylbutanoyl-CoA <=> 3-Methylcrotonyl-CoA. 3-Methylbutanoyl-CoA + FAD <=> 3-Methylcrotonyl-CoA + FADH2 (R04095, EC 1.3.8.7). Catalysed by acyl-CoA dehydrogenase: H7F38_13185, H7F38_13195.
(6) 3-Methylcrotonyl-CoA <=> 3-Methylglutaconyl-CoA. Reaction R04138. No gene is listed for this step.
(7) 3-Methylglutaconyl-CoA <=> (S)-3-Hydroxy-3-methylglutaryl-CoA. Reaction R02085. No gene is listed for this step.
(8) (S)-3-Hydroxy-3-methylglutaryl-CoA <=> Acetoacetate. Reaction R01360. No gene is listed for this step.

[Reaction sequence 60]
(1) 5-Amino-6-(1-D-ribitylamino)uracil <=> 5-Amino-5-(4-hydroxybenzyl)-6-(D-ribitylimino)-5,6-dihydrouracil. 5-Amino-6-(1-D-ribitylamino)uracil + L-Tyrosine + S-Adenosyl-L-methionine <=> 5-Amino-5-(4-hydroxybenzyl)-6-(D-ribitylimino)-5,6-dihydrouracil + Iminoglycine + L-Methionine + 5'-Deoxyadenosine (R12161, EC 2.5.1.147). Catalysed by FO synthase: H7F38_14650.
(2) 5-Amino-5-(4-hydroxybenzyl)-6-(D-ribitylimino)-5,6-dihydrouracil <=> 7,8-Didemethyl-8-hydroxy-5-deazariboflavin. 5-Amino-5-(4-hydroxybenzyl)-6-(D-ribitylimino)-5,6-dihydrouracil + S-Adenosyl-L-methionine <=> 7,8-Didemethyl-8-hydroxy-5-deazariboflavin + Ammonia + L-Methionine + 5'-Deoxyadenosine (R12162, EC 4.3.1.32). Catalysed by FO synthase: H7F38_14650.
(3) New starting compound: (2S)-2-Phospholactate <=> (2S)-Lactyl-2-diphospho-5'-guanosine. (2S)-2-Phospholactate + GTP <=> (2S)-Lactyl-2-diphospho-5'-guanosine + Diphosphate (R09397, EC 2.7.7.68). Catalysed by 2-phospho-L-lactate/phosphoenolpyruvate guanylyltransferase: cofC (H7F38_13275).
(4) (2S)-Lactyl-2-diphospho-5'-guanosine + 7,8-Didemethyl-8-hydroxy-5-deazariboflavin <=> Coenzyme F420-0. 7,8-Didemethyl-8-hydroxy-5-deazariboflavin + (2S)-Lactyl-2-diphospho-5'-guanosine <=> Coenzyme F420-0 + GMP (R09398, EC 2.7.8.28). Catalysed by LPPG:FO 2-phospho-L-lactate transferase: H7F38_11385.
(5) Coenzyme F420-0 <=> Coenzyme F420-1. Coenzyme F420-0 + GTP + L-Glutamate <=> Coenzyme F420-1 + GDP + Orthophosphate (R09399, EC 6.3.2.31). Catalysed by dehydro coenzyme F420 reductase / coenzyme F420-0:L-glutamate ligase / coenzyme F420-1:gamma-L-glutamate ligase: H7F38_11380.
(6) Coenzyme F420-1 <=> Coenzyme F420. Coenzyme F420-1 + GTP + L-Glutamate <=> Coenzyme F420 + GDP + Orthophosphate (R09400, EC 6.3.2.34). Catalysed by dehydro coenzyme F420 reductase / coenzyme F420-0:L-glutamate ligase / coenzyme F420-1:gamma-L-glutamate ligase: H7F38_11380.

[Reaction sequence 61 (genes listed for only part of it)]
(1) UDP <=> dUDP. Reaction R02018 (H7F38_12665), as in step 7 of reaction sequence 51.
(2) dUDP <=> dUTP. Reaction R02331 (ndk), as in step 8 of reaction sequence 51.
(3) dUTP <=> dUMP. Reaction R02100. No gene is listed for this step.
(4) dUMP <=> dTMP. dUMP + 5,10-Methylenetetrahydrofolate <=> Dihydrofolate + dTMP (R02101, EC 2.1.1.45). Catalysed by thymidylate synthase: H7F38_16720. Alternatively: 5,10-Methylenetetrahydrofolate + dUMP + NADPH + H+ <=> Tetrahydrofolate + dTMP + NADP+ (R06613, EC 2.1.1.148). Catalysed by thymidylate synthase (FAD): H7F38_17720.
(5) dTMP <=> dTDP. ATP + dTMP <=> ADP + dTDP (R02094, EC 2.7.4.9). Catalysed by dTMP kinase: H7F38_08450, H7F38_22505.
(6) dTDP <=> dTTP. ATP + dTDP <=> ADP + dTTP (R02093, EC 2.7.4.6). Catalysed by nucleoside-diphosphate kinase: ndk.

[Reaction sequence 62]
(1) Betaine <=> N,N-Dimethylglycine. Betaine + NADH + H+ + Oxygen <=> N,N-Dimethylglycine + NAD+ + Formaldehyde + H2O (R13016, EC 1.14.13.251). Catalysed by glycine betaine monooxygenase A: H7F38_03205; glycine betaine monooxygenase B: H7F38_03200.
(2) N,N-Dimethylglycine <=> Sarcosine. N,N-Dimethylglycine + Tetrahydrofolate + Oxygen <=> Sarcosine + 5,10-Methylenetetrahydrofolate + Hydrogen peroxide (R01564, EC 1.5.3.10). Catalysed by dimethylglycine oxidase: H7F38_07085.
(3) Sarcosine <=> Glycine. Sarcosine + H2O + Oxygen <=> Glycine + Formaldehyde + Hydrogen peroxide (R00610, EC 1.5.3.1). Catalysed by sarcosine oxidase, subunit alpha: H7F38_07065; sarcosine oxidase, subunit beta: H7F38_07075; sarcosine oxidase, subunit delta: H7F38_07070. Alternatively: Sarcosine + Tetrahydrofolate + Oxygen <=> Glycine + 5,10-Methylenetetrahydrofolate + Hydrogen peroxide (R12967, EC 1.5.3.24). Catalysed by sarcosine oxidase, subunit alpha: H7F38_07065; sarcosine oxidase, subunit beta: H7F38_07075; sarcosine oxidase, subunit delta: H7F38_07070.
(4) Glycine <=> L-Serine. 5,10-Methylenetetrahydrofolate + Glycine + H2O <=> Tetrahydrofolate + L-Serine (R00945, EC 2.1.2.1). Catalysed by glycine hydroxymethyltransferase: H7F38_07080.
(5) L-Serine <=> Pyruvate. L-Serine <=> Pyruvate + Ammonia (R00220, EC 4.3.1.19). Catalysed by threonine dehydratase: H7F38_00490, ilvA (H7F38_05995), H7F38_23125.

[Reaction sequence 63]
(1) L-Valine <=> 3-Methyl-2-oxobutanoic acid. Reaction R01214 (H7F38_20120), as in step 5 of reaction sequence 3.
(2) 3-Methyl-2-oxobutanoic acid <=> 2-Dehydropantoate. 5,10-Methylenetetrahydrofolate + 3-Methyl-2-oxobutanoic acid + H2O <=> Tetrahydrofolate + 2-Dehydropantoate (R01226, EC 2.1.2.11). Catalysed by 3-methyl-2-oxobutanoate hydroxymethyltransferase: panB (H7F38_20845).
(3) 2-Dehydropantoate <=> (R)-Pantoate. (R)-Pantoate + NADP+ <=> 2-Dehydropantoate + NADPH + H+ (R02472, EC 1.1.1.169). Catalysed by 2-dehydropantoate 2-reductase: H7F38_02585, H7F38_20885.
(4) New starting compound: L-Aspartate <=> beta-Alanine. L-Aspartate <=> beta-Alanine + CO2 (R00489, EC 4.1.1.15). Catalysed by glutamate decarboxylase: H7F38_00415.
(5) (R)-Pantoate + beta-Alanine <=> Pantothenate. ATP + (R)-Pantoate + beta-Alanine <=> AMP + Diphosphate + Pantothenate (R02473, EC 6.3.2.1). Catalysed by pantoate--beta-alanine ligase: H7F38_20840.

[Reaction sequence 64 (genes listed for only part of it)]
(1) Xanthine <=> Urate. Reaction R02103 or R02107. No gene is listed for this step.
(2) Urate <=> 5-Hydroxyisourate. Urate + Oxygen + H2O <=> 5-Hydroxyisourate + Hydrogen peroxide (R02106, EC 1.7.3.3). Catalysed by urate oxidase: pucL (H7F38_02225).
(3) 5-Hydroxyisourate <=> 5-Hydroxy-2-oxo-4-ureido-2,5-dihydro-1H-imidazole-5-carboxylate. 5-Hydroxyisourate + H2O <=> 5-Hydroxy-2-oxo-4-ureido-2,5-dihydro-1H-imidazole-5-carboxylate (R06601, EC 3.5.2.17). Catalysed by 5-hydroxyisourate hydrolase: uraH (H7F38_02230).
(4) 5-Hydroxy-2-oxo-4-ureido-2,5-dihydro-1H-imidazole-5-carboxylate <=> (S)-Allantoin. 5-Hydroxy-2-oxo-4-ureido-2,5-dihydro-1H-imidazole-5-carboxylate <=> (S)-Allantoin + CO2 (R06604, EC 4.1.1.97). Catalysed by 2-oxo-4-hydroxy-4-carboxy-5-ureidoimidazoline decarboxylase: uraD (H7F38_02235).
(5) (S)-Allantoin <=> Allantoate. (S)-Allantoin + H2O <=> Allantoate (R02425, EC 3.5.2.5). Catalysed by allantoinase: allB (H7F38_02260).
(6) Allantoate <=> Urea. Allantoate + H2O <=> (S)-Ureidoglycolate + Urea (R02422, EC 3.5.3.4). Catalysed by allantoicase: alc (H7F38_02255).

[Reaction sequence 65 (genes listed for only part of it)]
(1) D-Glucose 1-phosphate <=> ADP-glucose. ATP + D-Glucose 1-phosphate <=> Diphosphate + ADP-glucose (R00948, EC 2.7.7.27). Catalysed by glucose-1-phosphate adenylyltransferase: glgC (H7F38_18175).
(2) ADP-glucose <=> Amylose. Reaction R02421. No gene is listed for this step.
(3) Amylose <=> Starch (R02110, EC 2.4.1.18). Catalysed by 1,4-alpha-glucan branching enzyme: glgB (H7F38_15875).
(4) Starch <=> Maltodextrin. Starch + n H2O <=> (n+1) Maltodextrin (R11261, EC 3.2.1.68). Catalysed by isoamylase: glgX (H7F38_15900), glgX (H7F38_16805), glgX (H7F38_19645).
(5) Maltodextrin <=> 1-alpha-D-[(1->4)-alpha-D-Glucosyl](n-1)-alpha-D-glucopyranoside (R01824, EC 5.4.99.15). Catalysed by (1->4)-alpha-D-glucan 1-alpha-D-glucosylmutase: treY (H7F38_16810).
(6) 1-alpha-D-[(1->4)-alpha-D-Glucosyl](n-1)-alpha-D-glucopyranoside <=> alpha,alpha-Trehalose. 1-alpha-D-[(1->4)-alpha-D-Glucosyl](n-1)-alpha-D-glucopyranoside + H2O <=> alpha,alpha-Trehalose + Maltodextrin (R11256, EC 3.2.1.141). Catalysed by maltooligosyltrehalose trehalohydrolase: treZ (H7F38_16815).

[Reaction sequence 66 (genes listed for only part of it)]
(1) L-Tryptophan <=> L-Formylkynurenine. L-Tryptophan + Oxygen <=> L-Formylkynurenine (R00678, EC 1.13.11.11). Catalysed by tryptophan 2,3-dioxygenase: kynA (H7F38_06815).
(2) L-Formylkynurenine <=> L-Kynurenine. Reaction R01959. No gene is listed for this step.
(3) L-Kynurenine <=> 3-Hydroxy-L-kynurenine. Reaction R01960. No gene is listed for this step.
(4) 3-Hydroxy-L-kynurenine <=> 3-Hydroxyanthranilate. 3-Hydroxy-L-kynurenine + H2O <=> 3-Hydroxyanthranilate + L-Alanine (R02668, EC 3.7.1.3). Catalysed by kynureninase: kynU (H7F38_06810).
(5) 3-Hydroxyanthranilate <=> 2-Amino-3-carboxymuconate semialdehyde. Reaction R02665. No gene is listed for this step.
(6) 2-Amino-3-carboxymuconate semialdehyde <=> Quinolinate. Quinolinate + H2O <=> 2-Amino-3-carboxymuconate semialdehyde (R04293). Non-enzymatic.
(7) Quinolinate <=> Nicotinate D-ribonucleotide. Reaction R03348 (H7F38_15400), as in step 3 of reaction sequence 19.
(8) Nicotinate D-ribonucleotide <=> Deamino-NAD+. Reaction R03005 (H7F38_21475), as in step 4 of reaction sequence 19.
(9) Deamino-NAD+ <=> NAD+. Reaction R00257 (H7F38_04310), as in step 5 of reaction sequence 19.

[Reaction sequence 67 (genes listed for only part of it)]
(1) Oxaloacetate + Propanoyl-CoA <=> 2-Methylcitrate. Reaction R00931. No gene is listed for this step.
(2) 2-Methylcitrate <=> 2-Methyl-trans-aconitate. Reaction R11263. No gene is listed for this step.
(3) 2-Methyl-trans-aconitate <=> (Z)-But-2-ene-1,2,3-tricarboxylate. Reaction R11264. No gene is listed for this step.
(4) (Z)-But-2-ene-1,2,3-tricarboxylate <=> (2S,3R)-3-Hydroxybutane-1,2,3-tricarboxylate. (2S,3R)-3-Hydroxybutane-1,2,3-tricarboxylate <=> (Z)-But-2-ene-1,2,3-tricarboxylate + H2O (R04425, EC 4.2.1.99). Catalysed by aconitate hydratase A / 2-methylisocitrate dehydratase: acnA.
(5) (2S,3R)-3-Hydroxybutane-1,2,3-tricarboxylate <=> Succinate. (2S,3R)-3-Hydroxybutane-1,2,3-tricarboxylate <=> Pyruvate + Succinate (R00409, EC 4.1.3.30). Catalysed by isocitrate/methylisocitrate lyase: aceA.
(6) Succinate <=> Fumarate. Reaction R02164 (H7F38_10725, H7F38_13520, H7F38_10720, H7F38_13525, sdhC, H7F38_10730), as in step 8 of reaction sequence 1.
(7) Fumarate <=> (S)-Malate. Reaction R01082 (H7F38_23025), as in step 9 of reaction sequence 1.
(8) (S)-Malate <=> Oxaloacetate. Reaction R00342 (H7F38_17560), as in step 10 of reaction sequence 1.

[Reaction sequence 68 (genes listed for only part of it)]
(1) Uracil <=> 5,6-Dihydrouracil. Reaction R00978 or R00977. No gene is listed for this step.
(2) 5,6-Dihydrouracil <=> 3-Ureidopropionate. 5,6-Dihydrouracil + H2O <=> 3-Ureidopropionate (R02269, EC 3.5.2.2). Catalysed by dihydropyrimidinase: hydA (H7F38_18760).
(3) 3-Ureidopropionate <=> beta-Alanine. 3-Ureidopropionate + H2O <=> beta-Alanine + CO2 + Ammonia (R00905, EC 3.5.1.6). Catalysed by beta-ureidopropionase: H7F38_18755; beta-ureidopropionase / N-carbamoyl-L-amino-acid hydrolase: H7F38_22300.
(4) New starting compound: Thymine <=> (R)-5,6-Dihydrothymine. Reaction R01415 or R11026. No gene is listed for this step.
(5) (R)-5,6-Dihydrothymine <=> (R)-3-Ureidoisobutyrate. (R)-5,6-Dihydrothymine + H2O <=> (R)-3-Ureidoisobutyrate (R03055, EC 3.5.2.2). Catalysed by dihydropyrimidinase: hydA.
(6) (R)-3-Ureidoisobutyrate <=> (R)-3-Amino-2-methylpropanoate. (R)-3-Ureidoisobutyrate + H2O <=> (R)-3-Amino-2-methylpropanoate + CO2 + Ammonia (R04666, EC 3.5.1.6). Catalysed by beta-ureidopropionase: H7F38_18755; beta-ureidopropionase / N-carbamoyl-L-amino-acid hydrolase: H7F38_22300.

[Reaction sequence 69 (genes listed for only part of it)]
(1) GTP <=> (8S)-3',8-Cyclo-7,8-dihydroguanosine 5'-triphosphate. GTP + S-Adenosyl-L-methionine + Reduced acceptor <=> (8S)-3',8-Cyclo-7,8-dihydroguanosine 5'-triphosphate + 5'-Deoxyadenosine + L-Methionine + Acceptor (R09394, EC 4.1.99.22). Catalysed by GTP 3',8-cyclase: moaA (H7F38_24745).
(2) (8S)-3',8-Cyclo-7,8-dihydroguanosine 5'-triphosphate <=> Precursor Z. (8S)-3',8-Cyclo-7,8-dihydroguanosine 5'-triphosphate + H2O <=> Precursor Z + Diphosphate (R11372, EC 4.6.1.17). Catalysed by cyclic pyranopterin monophosphate synthase: moaC (H7F38_24770).
(3) Precursor Z <=> Molybdopterin. Precursor Z + 2 Thiocarboxy-[sulfur-carrier protein] <=> Molybdopterin + 2 Sulfur-carrier protein (R09395, EC 2.8.1.12). Catalysed by molybdopterin synthase catalytic subunit: H7F38_24760.
(4) Molybdopterin <=> Adenylated molybdopterin. Reaction R09726. No gene is listed for this step.
(5) Adenylated molybdopterin <=> Molybdoenzyme molybdenum cofactor. Adenylated molybdopterin + Molybdate <=> Molybdoenzyme molybdenum cofactor + AMP + H2O (R09735, EC 2.10.1.1). Catalysed by molybdopterin molybdotransferase: H7F38_24120, H7F38_24960.

[Reaction sequence 70 (genes listed for only part of it)]
(1) AMP <=> IMP. Reaction R00181. No gene is listed for this step.
(2) IMP <=> Inosine. IMP + H2O <=> Inosine + Orthophosphate (R01126, EC 3.1.3.5). Catalysed by 5'-nucleotidase: H7F38_24665.
(3) From the substrate of step 1: AMP <=> Adenosine. AMP + H2O <=> Adenosine + Orthophosphate (R00183, EC 3.1.3.5). Catalysed by 5'-nucleotidase: H7F38_24665.
(4) Adenosine <=> Inosine. Adenosine + H2O <=> Inosine + Ammonia (R01560, EC 3.5.4.4). Catalysed by adenosine deaminase: H7F38_10805; purine-nucleoside/S-methyl-5'-thioadenosine phosphorylase / adenosine deaminase: pgeF (H7F38_12800).
(5) Inosine <=> Hypoxanthine. Inosine + Orthophosphate <=> Hypoxanthine + alpha-D-Ribose 1-phosphate (R01863, EC 2.4.2.1). Catalysed by purine-nucleoside phosphorylase: H7F38_10960; purine-nucleoside phosphorylase: deoD (H7F38_10785); purine-nucleoside/S-methyl-5'-thioadenosine phosphorylase / adenosine deaminase: pgeF.
(6) Hypoxanthine <=> Xanthine. Reaction R01768 or R01769. No gene is listed for this step.
(7) Xanthine <=> Urate. Reaction R02103 or R02107. No gene is listed for this step.

[Reaction sequence 71]
(1) Chorismate <=> Prephenate (R01715, EC 5.4.99.5). Catalysed by chorismate mutase: H7F38_10560.
(2) Prephenate <=> Phenylpyruvate. Prephenate <=> Phenylpyruvate + H2O + CO2 (R01373, EC 4.2.1.51). Catalysed by prephenate dehydratase: pheA (H7F38_02340).
(3) Phenylpyruvate <=> L-Phenylalanine. L-Phenylalanine + 2-Oxoglutarate <=> Phenylpyruvate + L-Glutamate (R00694, EC 2.6.1.1, 2.6.1.9). Catalysed by aspartate aminotransferase: H7F38_09985; histidinol-phosphate aminotransferase: hisC, H7F38_15415.

[Reaction sequence 72]
(1) Chorismate <=> Prephenate. Reaction R01715 (H7F38_10560), as in step 1 of reaction sequence 71.
(2) Prephenate <=> 3-(4-Hydroxyphenyl)pyruvate. Prephenate + NAD+ <=> 3-(4-Hydroxyphenyl)pyruvate + CO2 + NADH + H+ (R01728, EC 1.3.1.12). Catalysed by prephenate dehydrogenase: H7F38_06635.
(3) 3-(4-Hydroxyphenyl)pyruvate <=> L-Tyrosine. L-Tyrosine + 2-Oxoglutarate <=> 3-(4-Hydroxyphenyl)pyruvate + L-Glutamate (R00734, EC 2.6.1.1, 2.6.1.9). Catalysed by aspartate aminotransferase: H7F38_09985; histidinol-phosphate aminotransferase: hisC, H7F38_15415.

[Reaction sequence 73 (genes listed for only part of it)]
(1) L-Methionine <=> S-Adenosyl-L-methionine. Orthophosphate + Diphosphate + S-Adenosyl-L-methionine <=> ATP + L-Methionine + H2O (R00177, EC 2.5.1.6). Catalysed by S-adenosylmethionine synthetase: H7F38_11450.
(2) S-Adenosyl-L-methionine <=> S-Adenosyl-L-homocysteine. Reaction R04858. No gene is listed for this step.
(3) S-Adenosyl-L-homocysteine <=> L-Homocysteine. S-Adenosyl-L-homocysteine + H2O <=> Adenosine + L-Homocysteine (R00192, EC 3.13.2.1). Catalysed by adenosylhomocysteinase: H7F38_22515.
(4) L-Serine + L-Homocysteine <=> L-Cystathionine. L-Serine + L-Homocysteine <=> L-Cystathionine + H2O (R01290, EC 4.2.1.22). Catalysed by cystathionine beta-synthase: H7F38_23150.

[Reaction sequence 74 (genes listed for only part of it)]
(1) Tetrahydrofolate <=> 5,10-Methylenetetrahydrofolate. Reaction R00945 (H7F38_07080), as in step 4 of reaction sequence 62.
(2) 5,10-Methylenetetrahydrofolate <=> 5,10-Methenyltetrahydrofolate. 5,10-Methylenetetrahydrofolate + NADP+ <=> 5,10-Methenyltetrahydrofolate + NADPH (R01220, EC 1.5.1.5). Catalysed by methylenetetrahydrofolate dehydrogenase (NADP+) / methenyltetrahydrofolate cyclohydrolase: H7F38_10660.
(3) 5,10-Methenyltetrahydrofolate <=> 10-Formyltetrahydrofolate. 5,10-Methenyltetrahydrofolate + H2O <=> 10-Formyltetrahydrofolate + H+ (R01655, EC 3.5.4.9). Catalysed by methylenetetrahydrofolate dehydrogenase (NADP+) / methenyltetrahydrofolate cyclohydrolase: H7F38_10660.
(4) 10-Formyltetrahydrofolate <=> Tetrahydrofolate. Reaction R00943. No gene is listed for this step.

[Reaction sequence 75 (genes listed for only part of it)]
(1) L-Histidine <=> Urocanate. L-Histidine <=> Urocanate + Ammonia (R01168, EC 4.3.1.3). Catalysed by histidine ammonia-lyase: H7F38_10045, hutH (H7F38_22310).
(2) Urocanate <=> 4-Imidazolone-5-propanoate. 4-Imidazolone-5-propanoate <=> Urocanate + H2O (R02914, EC 4.2.1.49). Catalysed by urocanate hydratase: H7F38_22305.
(3) 4-Imidazolone-5-propanoate <=> N-Formimino-L-glutamate. 4-Imidazolone-5-propanoate + H2O <=> N-Formimino-L-glutamate (R02288, EC 3.5.2.7). Catalysed by imidazolonepropionase: H7F38_22290.
(4) N-Formimino-L-glutamate <=> N-Formyl-L-glutamate. Reaction R02286. No gene is listed for this step.
(5) N-Formyl-L-glutamate <=> L-Glutamate. Reaction R00525. No gene is listed for this step.

[Reaction sequence 76 (genes listed for only part of it)]
(1) Pyruvate <=> (R)-2-Methylmalate. Reaction R07399. No gene is listed for this step.
(2) (R)-2-Methylmalate <=> 2-Methylmaleate. (R)-2-Methylmalate <=> 2-Methylmaleate + H2O (R03896, EC 4.2.1.35). Catalysed by 3-isopropylmalate/(R)-2-methylmalate dehydratase large subunit: leuC; 3-isopropylmalate/(R)-2-methylmalate dehydratase small subunit: leuD.
(3) 2-Methylmaleate <=> D-erythro-3-Methylmalate. 2-Methylmaleate + H2O <=> D-erythro-3-Methylmalate (R03898, EC 4.2.1.35). Catalysed by 3-isopropylmalate/(R)-2-methylmalate dehydratase large subunit: leuC; 3-isopropylmalate/(R)-2-methylmalate dehydratase small subunit: leuD.
(4) D-erythro-3-Methylmalate <=> 2-Oxobutanoate. 2-Oxobutanoate + CO2 + NADH + H+ <=> D-erythro-3-Methylmalate + NAD+ (R00994, EC 1.1.1.85). Catalysed by 3-isopropylmalate dehydrogenase: H7F38_21675.

[Reaction sequence 77 (genes listed for only part of it)]
(1) GMP <=> Guanosine. GMP + H2O <=> Guanosine + Orthophosphate (R01227, EC 3.1.3.5). Catalysed by 5'-nucleotidase: H7F38_24665.
(2) Guanosine <=> Guanine. Guanosine + Orthophosphate <=> Guanine + alpha-D-Ribose 1-phosphate (R02147, EC 2.4.2.1). Catalysed by purine-nucleoside phosphorylase: H7F38_10960; purine-nucleoside phosphorylase: deoD; purine-nucleoside/S-methyl-5'-thioadenosine phosphorylase / adenosine deaminase: pgeF.
(3) Guanine <=> Xanthine. Guanine + H2O <=> Xanthine + Ammonia (R01676, EC 3.5.4.3). Catalysed by guanine deaminase: guaD (H7F38_17200).
(4) Xanthine <=> Urate. Reaction R02103 or R02107. No gene is listed for this step.

[Reaction sequence 78 (genes listed for only part of it)]
(1) Glycine + NAD+ <=> ADP-5-ethyl-4-methylthiazole-2-carboxylate. Reaction R12026. No gene is listed for this step.
(2) ADP-5-ethyl-4-methylthiazole-2-carboxylate <=> 2-(2-Carboxy-4-methylthiazol-5-yl)ethyl phosphate. Reaction R10711. No gene is listed for this step.
(3) New starting compound: Aminoimidazole ribotide <=> 4-Amino-2-methyl-5-(phosphooxymethyl)pyrimidine. Reaction R03472. No gene is listed for this step.
(4) 4-Amino-2-methyl-5-(phosphooxymethyl)pyrimidine <=> 4-Amino-5-hydroxymethyl-2-methylpyrimidine diphosphate. Reaction R04509 (thiD), as in step 3 of reaction sequence 33.
(5) 4-Amino-5-hydroxymethyl-2-methylpyrimidine diphosphate + 2-(2-Carboxy-4-methylthiazol-5-yl)ethyl phosphate <=> Thiamin monophosphate. 4-Amino-5-hydroxymethyl-2-methylpyrimidine diphosphate + 2-(2-Carboxy-4-methylthiazol-5-yl)ethyl phosphate <=> Thiamin monophosphate + Diphosphate + CO2 (R10712, EC 2.5.1.3). Catalysed by thiamine-phosphate pyrophosphorylase: thiE.
(6) Thiamin monophosphate <=> Thiamin diphosphate. ATP + Thiamin monophosphate <=> ADP + Thiamin diphosphate (R00617, EC 2.7.4.16). Catalysed by thiamine-monophosphate kinase: H7F38_21585.

[Reaction sequence 79]
(1) Starch <=> D-Glucose 1-phosphate. Starch + Orthophosphate <=> Amylose + D-Glucose 1-phosphate (R02111, EC 2.4.1.1). Catalysed by glycogen phosphorylase: glgP (H7F38_15895).
(2) D-Glucose 1-phosphate <=> D-Glucose 6-phosphate (R08639, EC 5.4.2.2). Catalysed by phosphoglucomutase: H7F38_00400.

[Reaction sequence 80 (genes listed for only part of it)]
(1) UDP-glucose <=> UDP-glucuronate. UDP-glucose + H2O + 2 NAD+ <=> UDP-glucuronate + 2 NADH + 2 H+ (R00286, EC 1.1.1.22). Catalysed by UDPglucose 6-dehydrogenase: H7F38_02600, H7F38_06080, H7F38_23350.
(2) UDP-glucuronate <=> UDP-D-xylose. UDP-glucuronate <=> UDP-D-xylose + CO2 (R01384, EC 4.1.1.35). Catalysed by UDP-glucuronate decarboxylase: H7F38_08815.
(3) UDP-D-xylose <=> UDP-L-arabinose. Reaction R01473. No gene is listed for this step.

[Further reactions]
  Acetoacetyl-[acp] <=> (3R)-3-Hydroxybutanoyl-[acyl-carrier protein]. (3R)-3-Hydroxybutanoyl-[acyl-carrier protein] + NADP+ <=> Acetoacetyl-[acp] + NADPH + H+ (R04533, EC 1.1.1.100). Catalysed by 3-oxoacyl-[acyl-carrier protein] reductase: H7F38_05200, H7F38_07995, H7F38_13190, H7F38_18810.
  Butyryl-[acp] + Malonyl-[acyl-carrier protein] <=> 3-Oxohexanoyl-[acp]. Butyryl-[acp] + Malonyl-[acyl-carrier protein] <=> 3-Oxohexanoyl-[acp] + CO2 + Acyl-carrier protein (R04952, EC 2.3.1.179). Catalysed by 3-oxoacyl-[acyl-carrier-protein] synthase II: H7F38_18525.
  3-Oxohexanoyl-[acp] <=> (3R)-3-Hydroxyhexanoyl-[acyl-carrier protein]. (3R)-3-Hydroxyhexanoyl-[acyl-carrier protein] + NADP+ <=> 3-Oxohexanoyl-[acp] + NADPH + H+ (R04953, EC 1.1.1.100). Catalysed by 3-oxoacyl-[acyl-carrier protein] reductase: H7F38_05200, H7F38_07995, H7F38_13190, H7F38_18810.
  Hexanoyl-[acp] + Malonyl-[acyl-carrier protein] <=> 3-Oxooctanoyl-[acp]. Hexanoyl-[acp] + Malonyl-[acyl-carrier protein] <=> 3-Oxooctanoyl-[acp] + CO2 + Acyl-carrier protein (R04957, EC 2.3.1.179). Catalysed by 3-oxoacyl-[acyl-carrier-protein] synthase II: H7F38_18525.
  3-Oxooctanoyl-[acp] <=> (3R)-3-Hydroxyoctanoyl-[acyl-carrier protein]. (3R)-3-Hydroxyoctanoyl-[acyl-carrier protein] + NADP+ <=> 3-Oxooctanoyl-[acp] + NADPH + H+ (R04536, EC 1.1.1.100). Catalysed by 3-oxoacyl-[acyl-carrier protein] reductase: H7F38_05200, H7F38_07995, H7F38_13190, H7F38_18810.
  Octanoyl-[acp] + Malonyl-[acyl-carrier protein] <=> 3-Oxodecanoyl-[acp]. Octanoyl-[acp] + Malonyl-[acyl-carrier protein] <=> 3-Oxodecanoyl-[acp] + CO2 + Acyl-carrier protein (R04960, EC 2.3.1.179). Catalysed by 3-oxoacyl-[acyl-carrier-protein] synthase II: H7F38_18525.
  3-Oxodecanoyl-[acp] <=> (3R)-3-Hydroxydecanoyl-[acyl-carrier protein]. (3R)-3-Hydroxydecanoyl-[acyl-carrier protein] + NADP+ <=> 3-Oxodecanoyl-[acp] + NADPH (R04534, EC 1.1.1.100). Catalysed by 3-oxoacyl-[acyl-carrier protein] reductase: H7F38_05200, H7F38_07995, H7F38_13190, H7F38_18810.
  Decanoyl-[acp] + Malonyl-[acyl-carrier protein] <=> 3-Oxododecanoyl-[acp]. Decanoyl-[acp] + Malonyl-[acyl-carrier protein] <=> 3-Oxododecanoyl-[acp] + CO2 + Acyl-carrier protein (R04963, EC 2.3.1.179). Catalysed by 3-oxoacyl-[acyl-carrier-protein] synthase II: H7F38_18525.
  3-Oxododecanoyl-[acp] <=> (3R)-3-Hydroxydodecanoyl-[acyl-carrier protein]. (3R)-3-Hydroxydodecanoyl-[acyl-carrier protein] + NADP+ <=> 3-Oxododecanoyl-[acp] + NADPH + H+ (R04964, EC 1.1.1.100). Catalysed by 3-oxoacyl-[acyl-carrier protein] reductase: H7F38_05200, H7F38_07995, H7F38_13190, H7F38_18810.
  Dodecanoyl-[acyl-carrier protein] + Malonyl-[acyl-carrier protein] <=> 3-Oxotetradecanoyl-[acp]. Dodecanoyl-[acyl-carrier protein] + Malonyl-[acyl-carrier protein] <=> 3-Oxotetradecanoyl-[acp] + CO2 + Acyl-carrier protein (R04726, EC 2.3.1.179). Catalysed by 3-oxoacyl-[acyl-carrier-protein] synthase II: H7F38_18525.

The pathway described above: Metabolic pathways - Nakamurella sp. PAMC28650
KEGG pathway naka01100
